Reactions with no subsystem in an organism or community that the file does not name (part 66 of 113)
Subsystem of modelKMX_BGL (edkerk/pcSecYeastSpecies), a genome-scale metabolic model of an organism or community that the file does not name. It holds 17128 reactions and 738 genes.

- 292 ATP + 292 H2O + KLMA 50241 subunit -> 292 H+ + 292 ADP + 292 phosphate + 9 L-glycine + 21 L-serine + 23 L-glutamate + 8 L-glutamine + 14 L-aspartate + 13 L-alanine + 8 L-asparagine + 18 L-arginine + 11 L-threonine + 2 L-cysteine + 7 L-tryptophan + 3 L-methionine + 14 L-leucine + 12 L-valine + 11 L-isoleucine + 18 L-lysine + 12 L-proline + 3 L-histidine + 15 L-phenylalanine + 4 L-tyrosine in the cytoplasm. r_KLMA_50241_subunit_degradation, no gene assigned.
- KLMA 50250 peptide -> KLMA 50250 translocate 1 in the cytoplasm. KLMA_50250 signal peptide recognition, no gene assigned.
- KLMA 50250 translocate 1 -> KLMA 50250 translocate 2 in the cytoplasm. KLMA_50250 signal peptide recognition, no gene assigned.
- 2 H2O + 2 GTP + KLMA 50250 translocate 2 -> H+ + 2 phosphate + 2 GDP + KLMA 50250 translocate 3 in the cytoplasm. Biding of KLMA_50250-SRPC-SRC to the translocator SEC61C SRCPC and SRC dissociation, no gene assigned.
- 2 H2O + 2 GTP + KLMA 50250 translocate 2 -> H+ + 2 phosphate + 2 GDP + KLMA 50250 translocate 3 in the cytoplasm. Biding of KLMA_50250-SRPC-SRC to the translocator SEC61C alternative SRCPC and SRC dissociation, no gene assigned.
- KLMA 50258 peptide -> KLMA 50258 folding in the cytoplasm. KLMA_50258 folding into c, no gene assigned.
- KLMA 50258 folding -> KLMA 50258 misfolding in the cytoplasm. KLMA_50258 Misfolding, no gene assigned.
- KLMA 50258 misfolding -> KLMA 50258 subunit in the cytoplasm. KLMA_50258 Misfolding, no gene assigned.
- 592 ATP + 592 H2O + KLMA 50258 subunit -> 592 H+ + 592 ADP + 592 phosphate + 22 L-glycine + 30 L-serine + 39 L-glutamate + 19 L-glutamine + 26 L-aspartate + 25 L-alanine + 19 L-asparagine + 30 L-arginine + 23 L-threonine + 5 L-cysteine + 8 L-tryptophan + 13 L-methionine + 34 L-leucine + 36 L-valine + 35 L-isoleucine + 31 L-lysine + 19 L-proline + 9 L-histidine + 12 L-phenylalanine + 22 L-tyrosine in the cytoplasm. r_KLMA_50258_subunit_degradation, no gene assigned.
- KLMA 50267 peptide -> KLMA 50267 translocate 1 in the cytoplasm. KLMA_50267 signal peptide recognition, no gene assigned.
- KLMA 50267 translocate 1 -> KLMA 50267 translocate 2 in the cytoplasm. KLMA_50267 signal peptide recognition, no gene assigned.
- 2 H2O + 2 GTP + KLMA 50267 translocate 2 -> H+ + 2 phosphate + 2 GDP + KLMA 50267 translocate 3 in the cytoplasm. Biding of KLMA_50267-SRPC-SRC to the translocator SEC61C SRCPC and SRC dissociation, no gene assigned.
- 2 H2O + 2 GTP + KLMA 50267 translocate 2 -> H+ + 2 phosphate + 2 GDP + KLMA 50267 translocate 3 in the cytoplasm. Biding of KLMA_50267-SRPC-SRC to the translocator SEC61C alternative SRCPC and SRC dissociation, no gene assigned.
- KLMA 50269 peptide -> KLMA 50269 folding in the cytoplasm. KLMA_50269 folding into c, no gene assigned.
- KLMA 50269 folding -> KLMA 50269 misfolding in the cytoplasm. KLMA_50269 Misfolding, no gene assigned.
- KLMA 50269 misfolding -> KLMA 50269 subunit in the cytoplasm. KLMA_50269 Misfolding, no gene assigned.
- 561 ATP + 561 H2O + KLMA 50269 subunit -> 561 H+ + 561 ADP + 561 phosphate + 26 L-glycine + 26 L-serine + 27 L-glutamate + 17 L-glutamine + 40 L-aspartate + 25 L-alanine + 8 L-asparagine + 14 L-arginine + 23 L-threonine + 7 L-cysteine + 3 L-tryptophan + 10 L-methionine + 30 L-leucine + 29 L-valine + 22 L-isoleucine + 49 L-lysine + 21 L-proline + 8 L-histidine + 35 L-phenylalanine + 13 L-tyrosine in the cytoplasm. r_KLMA_50269_subunit_degradation, no gene assigned.
- KLMA 50270 peptide -> KLMA 50270 folding in the cytoplasm. KLMA_50270 folding into c, no gene assigned.
- KLMA 50270 folding -> KLMA 50270 misfolding in the cytoplasm. KLMA_50270 Misfolding, no gene assigned.
- KLMA 50270 misfolding -> KLMA 50270 subunit in the cytoplasm. KLMA_50270 Misfolding, no gene assigned.
- 273 ATP + 273 H2O + KLMA 50270 subunit -> 273 H+ + 273 ADP + 273 phosphate + 13 L-glycine + 11 L-serine + 14 L-glutamate + 4 L-glutamine + 19 L-aspartate + 17 L-alanine + 9 L-asparagine + 10 L-arginine + 13 L-threonine + 7 L-cysteine + L-tryptophan + 8 L-methionine + 16 L-leucine + 15 L-valine + 15 L-isoleucine + 12 L-lysine + 8 L-proline + 8 L-histidine + 5 L-phenylalanine + 6 L-tyrosine in the cytoplasm. r_KLMA_50270_subunit_degradation, no gene assigned.
- KLMA 50271 peptide -> KLMA 50271 translocate 1 in the cytoplasm. KLMA_50271_Post_translation_PSTA_sec_RAC_complex, no gene assigned.
- ATP + H2O + KLMA 50271 translocate 1 -> H+ + ADP + phosphate + KLMA 50271 translocate 2 in the cytoplasm. KLMA_50271_Post_translation_PSTA_sec_Ssa1_Ydj1_Snl1_complex, no gene assigned.
- KLMA 50271 translocate 2 -> KLMA 50271 translocate 3 in the cytoplasm. KLMA_50271_Post_translation_PSTA_sec_SEC61SEC63C_complex, no gene assigned.
- KLMA 50278 peptide -> KLMA 50278 translocate 1 in the cytoplasm. KLMA_50278_Post_translation_PSTA_sec_RAC_complex, no gene assigned.
- ATP + H2O + KLMA 50278 translocate 1 -> H+ + ADP + phosphate + KLMA 50278 translocate 2 in the cytoplasm. KLMA_50278_Post_translation_PSTA_sec_Ssa1_Ydj1_Snl1_complex, no gene assigned.
- KLMA 50278 translocate 2 -> KLMA 50278 translocate 3 in the cytoplasm. KLMA_50278_Post_translation_PSTA_sec_SEC61SEC63C_complex, no gene assigned.
- KLMA 50283 peptide -> KLMA 50283 folding in the cytoplasm. KLMA_50283 folding into c, no gene assigned.
- KLMA 50283 folding -> KLMA 50283 misfolding in the cytoplasm. KLMA_50283 Misfolding, no gene assigned.
- KLMA 50283 misfolding -> KLMA 50283 subunit in the cytoplasm. KLMA_50283 Misfolding, no gene assigned.
- 1753 ATP + 1753 H2O + KLMA 50283 subunit -> 1753 H+ + 1753 ADP + 1753 phosphate + 104 L-glycine + 110 L-serine + 90 L-glutamate + 55 L-glutamine + 75 L-aspartate + 112 L-alanine + 59 L-asparagine + 53 L-arginine + 71 L-threonine + 19 L-cysteine + 17 L-tryptophan + 36 L-methionine + 127 L-leucine + 99 L-valine + 71 L-isoleucine + 73 L-lysine + 67 L-proline + 26 L-histidine + 59 L-phenylalanine + 27 L-tyrosine in the cytoplasm. r_KLMA_50283_subunit_degradation, no gene assigned.
- KLMA 50284 peptide -> KLMA 50284 translocate 1 in the cytoplasm. KLMA_50284 signal peptide recognition, no gene assigned.
- KLMA 50284 translocate 1 -> KLMA 50284 translocate 2 in the cytoplasm. KLMA_50284 signal peptide recognition, no gene assigned.
- 2 H2O + 2 GTP + KLMA 50284 translocate 2 -> H+ + 2 phosphate + 2 GDP + KLMA 50284 translocate 3 in the cytoplasm. Biding of KLMA_50284-SRPC-SRC to the translocator SEC61C SRCPC and SRC dissociation, no gene assigned.
- 2 H2O + 2 GTP + KLMA 50284 translocate 2 -> H+ + 2 phosphate + 2 GDP + KLMA 50284 translocate 3 in the cytoplasm. Biding of KLMA_50284-SRPC-SRC to the translocator SEC61C alternative SRCPC and SRC dissociation, no gene assigned.
- KLMA 50290 peptide -> KLMA 50290 translocate 1 in the cytoplasm. KLMA_50290 signal peptide recognition, no gene assigned.
- KLMA 50290 translocate 1 -> KLMA 50290 translocate 2 in the cytoplasm. KLMA_50290 signal peptide recognition, no gene assigned.
- 2 H2O + 2 GTP + KLMA 50290 translocate 2 -> H+ + 2 phosphate + 2 GDP + KLMA 50290 translocate 3 in the cytoplasm. Biding of KLMA_50290-SRPC-SRC to the translocator SEC61C SRCPC and SRC dissociation, no gene assigned.
- 2 H2O + 2 GTP + KLMA 50290 translocate 2 -> H+ + 2 phosphate + 2 GDP + KLMA 50290 translocate 3 in the cytoplasm. Biding of KLMA_50290-SRPC-SRC to the translocator SEC61C alternative SRCPC and SRC dissociation, no gene assigned.
- KLMA 50296 peptide -> KLMA 50296 folding in the cytoplasm. KLMA_50296 folding into c, no gene assigned.
- KLMA 50296 folding -> KLMA 50296 misfolding in the cytoplasm. KLMA_50296 Misfolding, no gene assigned.
- KLMA 50296 misfolding -> KLMA 50296 subunit in the cytoplasm. KLMA_50296 Misfolding, no gene assigned.
- 348 ATP + 348 H2O + KLMA 50296 subunit -> 348 H+ + 348 ADP + 348 phosphate + 20 L-glycine + 11 L-serine + 17 L-glutamate + 8 L-glutamine + 16 L-aspartate + 33 L-alanine + 14 L-asparagine + 12 L-arginine + 17 L-threonine + L-cysteine + 3 L-methionine + 21 L-leucine + 20 L-valine + 25 L-isoleucine + 21 L-lysine + 9 L-proline + 2 L-histidine + 7 L-phenylalanine + 12 L-tyrosine in the cytoplasm. r_KLMA_50296_subunit_degradation, no gene assigned.
- KLMA 50304 peptide -> KLMA 50304 folding in the cytoplasm. KLMA_50304 folding into c, no gene assigned.
- KLMA 50304 folding -> KLMA 50304 misfolding in the cytoplasm. KLMA_50304 Misfolding, no gene assigned.
- KLMA 50304 misfolding -> KLMA 50304 subunit in the cytoplasm. KLMA_50304 Misfolding, no gene assigned.
- 2780 ATP + 2780 H2O + KLMA 50304 subunit -> 2780 H+ + 2780 ADP + 2780 phosphate + 170 L-glycine + 150 L-serine + 138 L-glutamate + 65 L-glutamine + 140 L-aspartate + 152 L-alanine + 93 L-asparagine + 103 L-arginine + 107 L-threonine + 36 L-cysteine + 25 L-tryptophan + 47 L-methionine + 200 L-leucine + 150 L-valine + 136 L-isoleucine + 152 L-lysine + 92 L-proline + 46 L-histidine + 77 L-phenylalanine + 61 L-tyrosine in the cytoplasm. r_KLMA_50304_subunit_degradation, no gene assigned.
- KLMA 50315 peptide -> KLMA 50315 folding in the cytoplasm. KLMA_50315 folding into c, no gene assigned.
- KLMA 50315 folding -> KLMA 50315 misfolding in the cytoplasm. KLMA_50315 Misfolding, no gene assigned.
- KLMA 50315 misfolding -> KLMA 50315 subunit in the cytoplasm. KLMA_50315 Misfolding, no gene assigned.
- 499 ATP + 499 H2O + KLMA 50315 subunit -> 499 H+ + 499 ADP + 499 phosphate + 44 L-glycine + 21 L-serine + 20 L-glutamate + 11 L-glutamine + 24 L-aspartate + 34 L-alanine + 9 L-asparagine + 10 L-arginine + 31 L-threonine + 13 L-cysteine + 3 L-tryptophan + 7 L-methionine + 24 L-leucine + 44 L-valine + 16 L-isoleucine + 29 L-lysine + 12 L-proline + 11 L-histidine + 16 L-phenylalanine + 6 L-tyrosine in the cytoplasm. r_KLMA_50315_subunit_degradation, no gene assigned.
- KLMA 50317 peptide -> KLMA 50317 folding in the cytoplasm. KLMA_50317 folding into c, no gene assigned.
- KLMA 50317 folding -> KLMA 50317 misfolding in the cytoplasm. KLMA_50317 Misfolding, no gene assigned.
- KLMA 50317 misfolding -> KLMA 50317 subunit in the cytoplasm. KLMA_50317 Misfolding, no gene assigned.
- 275 ATP + 275 H2O + KLMA 50317 subunit -> 275 H+ + 275 ADP + 275 phosphate + 13 L-glycine + 11 L-serine + 31 L-glutamate + 8 L-glutamine + 27 L-aspartate + 10 L-alanine + 7 L-asparagine + 13 L-arginine + 6 L-threonine + 5 L-cysteine + 3 L-tryptophan + 4 L-methionine + 19 L-leucine + 14 L-valine + 12 L-isoleucine + 11 L-lysine + 4 L-proline + 4 L-histidine + 3 L-phenylalanine + 8 L-tyrosine in the cytoplasm. r_KLMA_50317_subunit_degradation, no gene assigned.
- KLMA 50327 peptide -> KLMA 50327 translocate 1 in the cytoplasm. KLMA_50327 signal peptide recognition, no gene assigned.
- KLMA 50327 translocate 1 -> KLMA 50327 translocate 2 in the cytoplasm. KLMA_50327 signal peptide recognition, no gene assigned.
- 2 H2O + 2 GTP + KLMA 50327 translocate 2 -> H+ + 2 phosphate + 2 GDP + KLMA 50327 translocate 3 in the cytoplasm. Biding of KLMA_50327-SRPC-SRC to the translocator SEC61C SRCPC and SRC dissociation, no gene assigned.
- 2 H2O + 2 GTP + KLMA 50327 translocate 2 -> H+ + 2 phosphate + 2 GDP + KLMA 50327 translocate 3 in the cytoplasm. Biding of KLMA_50327-SRPC-SRC to the translocator SEC61C alternative SRCPC and SRC dissociation, no gene assigned.
- KLMA 50328 peptide -> KLMA 50328 folding in the cytoplasm. KLMA_50328 folding into c, no gene assigned.
- KLMA 50328 folding -> KLMA 50328 misfolding in the cytoplasm. KLMA_50328 Misfolding, no gene assigned.
- KLMA 50328 misfolding -> KLMA 50328 subunit in the cytoplasm. KLMA_50328 Misfolding, no gene assigned.
- 751 ATP + 751 H2O + KLMA 50328 subunit -> 751 H+ + 751 ADP + 751 phosphate + 41 L-glycine + 41 L-serine + 38 L-glutamate + 19 L-glutamine + 36 L-aspartate + 40 L-alanine + 26 L-asparagine + 17 L-arginine + 35 L-threonine + 4 L-cysteine + 7 L-tryptophan + 13 L-methionine + 54 L-leucine + 36 L-valine + 40 L-isoleucine + 39 L-lysine + 33 L-proline + 12 L-histidine + 22 L-phenylalanine + 26 L-tyrosine in the cytoplasm. r_KLMA_50328_subunit_degradation, no gene assigned.
- KLMA 50332 peptide -> KLMA 50332 translocate 1 in the cytoplasm. KLMA_50332_Post_translation_PSTA_sec_RAC_complex, no gene assigned.
- ATP + H2O + KLMA 50332 translocate 1 -> H+ + ADP + phosphate + KLMA 50332 translocate 2 in the cytoplasm. KLMA_50332_Post_translation_PSTA_sec_Ssa1_Ydj1_Snl1_complex, no gene assigned.
- KLMA 50332 translocate 2 -> KLMA 50332 translocate 3 in the cytoplasm. KLMA_50332_Post_translation_PSTA_sec_SEC61SEC63C_complex, no gene assigned.
- KLMA 50345 peptide -> KLMA 50345 folding in the cytoplasm. KLMA_50345 folding into c, no gene assigned.
- KLMA 50345 folding -> KLMA 50345 misfolding in the cytoplasm. KLMA_50345 Misfolding, no gene assigned.
- KLMA 50345 misfolding -> KLMA 50345 subunit in the cytoplasm. KLMA_50345 Misfolding, no gene assigned.
- 488 ATP + 488 H2O + KLMA 50345 subunit -> 488 H+ + 488 ADP + 488 phosphate + 32 L-glycine + 30 L-serine + 27 L-glutamate + 14 L-glutamine + 16 L-aspartate + 24 L-alanine + 18 L-asparagine + 15 L-arginine + 20 L-threonine + 8 L-cysteine + L-tryptophan + 7 L-methionine + 35 L-leucine + 27 L-valine + 31 L-isoleucine + 19 L-lysine + 21 L-proline + 6 L-histidine + 10 L-phenylalanine + 16 L-tyrosine in the cytoplasm. r_KLMA_50345_subunit_degradation, no gene assigned.
- KLMA 50347 peptide -> KLMA 50347 folding in the cytoplasm. KLMA_50347 folding into c, no gene assigned.
- KLMA 50347 folding -> KLMA 50347 misfolding in the cytoplasm. KLMA_50347 Misfolding, no gene assigned.
- KLMA 50347 misfolding -> KLMA 50347 subunit in the cytoplasm. KLMA_50347 Misfolding, no gene assigned.
- 926 ATP + 926 H2O + KLMA 50347 subunit -> 926 H+ + 926 ADP + 926 phosphate + 47 L-glycine + 42 L-serine + 46 L-glutamate + 26 L-glutamine + 43 L-aspartate + 48 L-alanine + 27 L-asparagine + 46 L-arginine + 39 L-threonine + 18 L-cysteine + 10 L-tryptophan + 21 L-methionine + 72 L-leucine + 45 L-valine + 47 L-isoleucine + 33 L-lysine + 32 L-proline + 14 L-histidine + 33 L-phenylalanine + 25 L-tyrosine in the cytoplasm. r_KLMA_50347_subunit_degradation, no gene assigned.
- KLMA 50349 peptide -> KLMA 50349 folding in the cytoplasm. KLMA_50349 folding into c, no gene assigned.
- KLMA 50349 folding -> KLMA 50349 misfolding in the cytoplasm. KLMA_50349 Misfolding, no gene assigned.
- KLMA 50349 misfolding -> KLMA 50349 subunit in the cytoplasm. KLMA_50349 Misfolding, no gene assigned.
- 1146 ATP + 1146 H2O + KLMA 50349 subunit -> 1146 H+ + 1146 ADP + 1146 phosphate + 37 L-glycine + 76 L-serine + 76 L-glutamate + 33 L-glutamine + 49 L-aspartate + 54 L-alanine + 40 L-asparagine + 25 L-arginine + 55 L-threonine + 9 L-cysteine + 12 L-tryptophan + 21 L-methionine + 96 L-leucine + 58 L-valine + 47 L-isoleucine + 67 L-lysine + 30 L-proline + 15 L-histidine + 52 L-phenylalanine + 31 L-tyrosine in the cytoplasm. r_KLMA_50349_subunit_degradation, no gene assigned.
- KLMA 50360 peptide -> KLMA 50360 translocate 1 in the cytoplasm. KLMA_50360_Post_translation_PSTA_sec_RAC_complex, no gene assigned.
- ATP + H2O + KLMA 50360 translocate 1 -> H+ + ADP + phosphate + KLMA 50360 translocate 2 in the cytoplasm. KLMA_50360_Post_translation_PSTA_sec_Ssa1_Ydj1_Snl1_complex, no gene assigned.
- KLMA 50360 translocate 2 -> KLMA 50360 translocate 3 in the cytoplasm. KLMA_50360_Post_translation_PSTA_sec_SEC61SEC63C_complex, no gene assigned.
- KLMA 50361 peptide -> KLMA 50361 translocate 1 in the cytoplasm. KLMA_50361_Post_translation_PSTA_sec_RAC_complex, no gene assigned.
- ATP + H2O + KLMA 50361 translocate 1 -> H+ + ADP + phosphate + KLMA 50361 translocate 2 in the cytoplasm. KLMA_50361_Post_translation_PSTA_sec_Ssa1_Ydj1_Snl1_complex, no gene assigned.
- KLMA 50361 translocate 2 -> KLMA 50361 translocate 3 in the cytoplasm. KLMA_50361_Post_translation_PSTA_sec_SEC61SEC63C_complex, no gene assigned.
- KLMA 50362 peptide -> KLMA 50362 translocate 1 in the cytoplasm. KLMA_50362 signal peptide recognition, no gene assigned.
- KLMA 50362 translocate 1 -> KLMA 50362 translocate 2 in the cytoplasm. KLMA_50362 signal peptide recognition, no gene assigned.
- 2 H2O + 2 GTP + KLMA 50362 translocate 2 -> H+ + 2 phosphate + 2 GDP + KLMA 50362 translocate 3 in the cytoplasm. Biding of KLMA_50362-SRPC-SRC to the translocator SEC61C SRCPC and SRC dissociation, no gene assigned.
- 2 H2O + 2 GTP + KLMA 50362 translocate 2 -> H+ + 2 phosphate + 2 GDP + KLMA 50362 translocate 3 in the cytoplasm. Biding of KLMA_50362-SRPC-SRC to the translocator SEC61C alternative SRCPC and SRC dissociation, no gene assigned.
- KLMA 50363 peptide -> KLMA 50363 translocate 1 in the cytoplasm. KLMA_50363_Post_translation_PSTA_sec_RAC_complex, no gene assigned.
- ATP + H2O + KLMA 50363 translocate 1 -> H+ + ADP + phosphate + KLMA 50363 translocate 2 in the cytoplasm. KLMA_50363_Post_translation_PSTA_sec_Ssa1_Ydj1_Snl1_complex, no gene assigned.
- KLMA 50363 translocate 2 -> KLMA 50363 translocate 3 in the cytoplasm. KLMA_50363_Post_translation_PSTA_sec_SEC61SEC63C_complex, no gene assigned.
- KLMA 50364 peptide -> KLMA 50364 translocate 1 in the cytoplasm. KLMA_50364_Post_translation_PSTA_sec_RAC_complex, no gene assigned.
- ATP + H2O + KLMA 50364 translocate 1 -> H+ + ADP + phosphate + KLMA 50364 translocate 2 in the cytoplasm. KLMA_50364_Post_translation_PSTA_sec_Ssa1_Ydj1_Snl1_complex, no gene assigned.
- KLMA 50364 translocate 2 -> KLMA 50364 translocate 3 in the cytoplasm. KLMA_50364_Post_translation_PSTA_sec_SEC61SEC63C_complex, no gene assigned.
- KLMA 50368 peptide -> KLMA 50368 translocate 1 in the cytoplasm. KLMA_50368 signal peptide recognition, no gene assigned.
- KLMA 50368 translocate 1 -> KLMA 50368 translocate 2 in the cytoplasm. KLMA_50368 signal peptide recognition, no gene assigned.
- 2 H2O + 2 GTP + KLMA 50368 translocate 2 -> H+ + 2 phosphate + 2 GDP + KLMA 50368 translocate 3 in the cytoplasm. Biding of KLMA_50368-SRPC-SRC to the translocator SEC61C SRCPC and SRC dissociation, no gene assigned.
- 2 H2O + 2 GTP + KLMA 50368 translocate 2 -> H+ + 2 phosphate + 2 GDP + KLMA 50368 translocate 3 in the cytoplasm. Biding of KLMA_50368-SRPC-SRC to the translocator SEC61C alternative SRCPC and SRC dissociation, no gene assigned.
- KLMA 50381 peptide -> KLMA 50381 translocate 1 in the cytoplasm. KLMA_50381 signal peptide recognition, no gene assigned.
- KLMA 50381 translocate 1 -> KLMA 50381 translocate 2 in the cytoplasm. KLMA_50381 signal peptide recognition, no gene assigned.
- 2 H2O + 2 GTP + KLMA 50381 translocate 2 -> H+ + 2 phosphate + 2 GDP + KLMA 50381 translocate 3 in the cytoplasm. Biding of KLMA_50381-SRPC-SRC to the translocator SEC61C SRCPC and SRC dissociation, no gene assigned.
- 2 H2O + 2 GTP + KLMA 50381 translocate 2 -> H+ + 2 phosphate + 2 GDP + KLMA 50381 translocate 3 in the cytoplasm. Biding of KLMA_50381-SRPC-SRC to the translocator SEC61C alternative SRCPC and SRC dissociation, no gene assigned.
- KLMA 50384 peptide -> KLMA 50384 folding in the cytoplasm. KLMA_50384 folding into c, no gene assigned.
- KLMA 50384 folding -> KLMA 50384 misfolding in the cytoplasm. KLMA_50384 Misfolding, no gene assigned.
- KLMA 50384 misfolding -> KLMA 50384 subunit in the cytoplasm. KLMA_50384 Misfolding, no gene assigned.
- 561 ATP + 561 H2O + KLMA 50384 subunit -> 561 H+ + 561 ADP + 561 phosphate + 29 L-glycine + 26 L-serine + 36 L-glutamate + 10 L-glutamine + 31 L-aspartate + 35 L-alanine + 20 L-asparagine + 12 L-arginine + 17 L-threonine + 4 L-cysteine + 2 L-tryptophan + 9 L-methionine + 35 L-leucine + 27 L-valine + 27 L-isoleucine + 34 L-lysine + 26 L-proline + 13 L-histidine + 29 L-phenylalanine + 11 L-tyrosine in the cytoplasm. r_KLMA_50384_subunit_degradation, no gene assigned.
- KLMA 50389 peptide -> KLMA 50389 folding in the cytoplasm. KLMA_50389 folding into c, no gene assigned.
- KLMA 50389 folding -> KLMA 50389 misfolding in the cytoplasm. KLMA_50389 Misfolding, no gene assigned.
- KLMA 50389 misfolding -> KLMA 50389 subunit in the cytoplasm. KLMA_50389 Misfolding, no gene assigned.
- 1206 ATP + 1206 H2O + KLMA 50389 subunit -> 1206 H+ + 1206 ADP + 1206 phosphate + 50 L-glycine + 78 L-serine + 71 L-glutamate + 28 L-glutamine + 56 L-aspartate + 40 L-alanine + 53 L-asparagine + 44 L-arginine + 44 L-threonine + 8 L-cysteine + 13 L-tryptophan + 16 L-methionine + 84 L-leucine + 65 L-valine + 61 L-isoleucine + 74 L-lysine + 30 L-proline + 25 L-histidine + 51 L-phenylalanine + 38 L-tyrosine in the cytoplasm. r_KLMA_50389_subunit_degradation, no gene assigned.
- KLMA 50390 peptide -> KLMA 50390 translocate 1 in the cytoplasm. KLMA_50390 signal peptide recognition, no gene assigned.
- KLMA 50390 translocate 1 -> KLMA 50390 translocate 2 in the cytoplasm. KLMA_50390 signal peptide recognition, no gene assigned.
- 2 H2O + 2 GTP + KLMA 50390 translocate 2 -> H+ + 2 phosphate + 2 GDP + KLMA 50390 translocate 3 in the cytoplasm. Biding of KLMA_50390-SRPC-SRC to the translocator SEC61C SRCPC and SRC dissociation, no gene assigned.
- 2 H2O + 2 GTP + KLMA 50390 translocate 2 -> H+ + 2 phosphate + 2 GDP + KLMA 50390 translocate 3 in the cytoplasm. Biding of KLMA_50390-SRPC-SRC to the translocator SEC61C alternative SRCPC and SRC dissociation, no gene assigned.
- KLMA 50396 peptide -> KLMA 50396 translocate 1 in the cytoplasm. KLMA_50396_Post_translation_PSTA_sec_RAC_complex, no gene assigned.
- ATP + H2O + KLMA 50396 translocate 1 -> H+ + ADP + phosphate + KLMA 50396 translocate 2 in the cytoplasm. KLMA_50396_Post_translation_PSTA_sec_Ssa1_Ydj1_Snl1_complex, no gene assigned.
- KLMA 50396 translocate 2 -> KLMA 50396 translocate 3 in the cytoplasm. KLMA_50396_Post_translation_PSTA_sec_SEC61SEC63C_complex, no gene assigned.
- KLMA 50402 peptide -> KLMA 50402 folding in the cytoplasm. KLMA_50402 folding into c, no gene assigned.
- KLMA 50402 folding -> KLMA 50402 misfolding in the cytoplasm. KLMA_50402 Misfolding, no gene assigned.
- KLMA 50402 misfolding -> KLMA 50402 subunit in the cytoplasm. KLMA_50402 Misfolding, no gene assigned.
- 752 ATP + 752 H2O + KLMA 50402 subunit -> 752 H+ + 752 ADP + 752 phosphate + 31 L-glycine + 52 L-serine + 48 L-glutamate + 19 L-glutamine + 36 L-aspartate + 39 L-alanine + 22 L-asparagine + 23 L-arginine + 30 L-threonine + 13 L-cysteine + 8 L-tryptophan + 10 L-methionine + 44 L-leucine + 47 L-valine + 30 L-isoleucine + 43 L-lysine + 31 L-proline + 10 L-histidine + 28 L-phenylalanine + 16 L-tyrosine in the cytoplasm. r_KLMA_50402_subunit_degradation, no gene assigned.
- KLMA 50412 peptide -> KLMA 50412 translocate 1 in the cytoplasm. KLMA_50412 signal peptide recognition, no gene assigned.
- KLMA 50412 translocate 1 -> KLMA 50412 translocate 2 in the cytoplasm. KLMA_50412 signal peptide recognition, no gene assigned.
- 2 H2O + 2 GTP + KLMA 50412 translocate 2 -> H+ + 2 phosphate + 2 GDP + KLMA 50412 translocate 3 in the cytoplasm. Biding of KLMA_50412-SRPC-SRC to the translocator SEC61C SRCPC and SRC dissociation, no gene assigned.
- 2 H2O + 2 GTP + KLMA 50412 translocate 2 -> H+ + 2 phosphate + 2 GDP + KLMA 50412 translocate 3 in the cytoplasm. Biding of KLMA_50412-SRPC-SRC to the translocator SEC61C alternative SRCPC and SRC dissociation, no gene assigned.
- KLMA 50419 peptide -> KLMA 50419 folding in the cytoplasm. KLMA_50419 folding into c, no gene assigned.
- KLMA 50419 folding -> KLMA 50419 misfolding in the cytoplasm. KLMA_50419 Misfolding, no gene assigned.
- KLMA 50419 misfolding -> KLMA 50419 subunit in the cytoplasm. KLMA_50419 Misfolding, no gene assigned.
- 713 ATP + 713 H2O + KLMA 50419 subunit -> 713 H+ + 713 ADP + 713 phosphate + 39 L-glycine + 31 L-serine + 40 L-glutamate + 25 L-glutamine + 27 L-aspartate + 34 L-alanine + 30 L-asparagine + 23 L-arginine + 33 L-threonine + 8 L-cysteine + 6 L-tryptophan + 11 L-methionine + 34 L-leucine + 29 L-valine + 27 L-isoleucine + 33 L-lysine + 38 L-proline + 21 L-histidine + 31 L-phenylalanine + 30 L-tyrosine in the cytoplasm. r_KLMA_50419_subunit_degradation, no gene assigned.
- KLMA 50431 peptide -> KLMA 50431 folding in the cytoplasm. KLMA_50431 folding into c, no gene assigned.
- KLMA 50431 folding -> KLMA 50431 misfolding in the cytoplasm. KLMA_50431 Misfolding, no gene assigned.
- KLMA 50431 misfolding -> KLMA 50431 subunit in the cytoplasm. KLMA_50431 Misfolding, no gene assigned.
- 1431 ATP + 1431 H2O + KLMA 50431 subunit -> 1431 H+ + 1431 ADP + 1431 phosphate + 60 L-glycine + 66 L-serine + 99 L-glutamate + 41 L-glutamine + 63 L-aspartate + 87 L-alanine + 48 L-asparagine + 38 L-arginine + 56 L-threonine + 13 L-cysteine + 23 L-tryptophan + 16 L-methionine + 93 L-leucine + 74 L-valine + 65 L-isoleucine + 110 L-lysine + 48 L-proline + 22 L-histidine + 46 L-phenylalanine + 34 L-tyrosine in the cytoplasm. r_KLMA_50431_subunit_degradation, no gene assigned.
- KLMA 50433 peptide -> KLMA 50433 translocate 1 in the cytoplasm. KLMA_50433_Post_translation_PSTA_sec_RAC_complex, no gene assigned.
- ATP + H2O + KLMA 50433 translocate 1 -> H+ + ADP + phosphate + KLMA 50433 translocate 2 in the cytoplasm. KLMA_50433_Post_translation_PSTA_sec_Ssa1_Ydj1_Snl1_complex, no gene assigned.
- KLMA 50433 translocate 2 -> KLMA 50433 translocate 3 in the cytoplasm. KLMA_50433_Post_translation_PSTA_sec_SEC61SEC63C_complex, no gene assigned.
- KLMA 50434 peptide -> KLMA 50434 translocate 1 in the cytoplasm. KLMA_50434 signal peptide recognition, no gene assigned.
- KLMA 50434 translocate 1 -> KLMA 50434 translocate 2 in the cytoplasm. KLMA_50434 signal peptide recognition, no gene assigned.
- 2 H2O + 2 GTP + KLMA 50434 translocate 2 -> H+ + 2 phosphate + 2 GDP + KLMA 50434 translocate 3 in the cytoplasm. Biding of KLMA_50434-SRPC-SRC to the translocator SEC61C SRCPC and SRC dissociation, no gene assigned.
- 2 H2O + 2 GTP + KLMA 50434 translocate 2 -> H+ + 2 phosphate + 2 GDP + KLMA 50434 translocate 3 in the cytoplasm. Biding of KLMA_50434-SRPC-SRC to the translocator SEC61C alternative SRCPC and SRC dissociation, no gene assigned.
- KLMA 50447 peptide -> KLMA 50447 translocate 1 in the cytoplasm. KLMA_50447 signal peptide recognition, no gene assigned.
- KLMA 50447 translocate 1 -> KLMA 50447 translocate 2 in the cytoplasm. KLMA_50447 signal peptide recognition, no gene assigned.
- 2 H2O + 2 GTP + KLMA 50447 translocate 2 -> H+ + 2 phosphate + 2 GDP + KLMA 50447 translocate 3 in the cytoplasm. Biding of KLMA_50447-SRPC-SRC to the translocator SEC61C SRCPC and SRC dissociation, no gene assigned.
- 2 H2O + 2 GTP + KLMA 50447 translocate 2 -> H+ + 2 phosphate + 2 GDP + KLMA 50447 translocate 3 in the cytoplasm. Biding of KLMA_50447-SRPC-SRC to the translocator SEC61C alternative SRCPC and SRC dissociation, no gene assigned.
- KLMA 50452 peptide -> KLMA 50452 folding in the cytoplasm. KLMA_50452 folding into c, no gene assigned.
- KLMA 50452 folding -> KLMA 50452 misfolding in the cytoplasm. KLMA_50452 Misfolding, no gene assigned.
- KLMA 50452 misfolding -> KLMA 50452 subunit in the cytoplasm. KLMA_50452 Misfolding, no gene assigned.
- 535 ATP + 535 H2O + KLMA 50452 subunit -> 535 H+ + 535 ADP + 535 phosphate + 24 L-glycine + 37 L-serine + 18 L-glutamate + 15 L-glutamine + 31 L-aspartate + 27 L-alanine + 17 L-asparagine + 17 L-arginine + 27 L-threonine + 5 L-cysteine + L-tryptophan + 6 L-methionine + 43 L-leucine + 28 L-valine + 33 L-isoleucine + 27 L-lysine + 19 L-proline + 7 L-histidine + 18 L-phenylalanine + 13 L-tyrosine in the cytoplasm. r_KLMA_50452_subunit_degradation, no gene assigned.
- KLMA 50459 peptide -> KLMA 50459 folding in the cytoplasm. KLMA_50459 folding into c, no gene assigned.
- KLMA 50459 folding -> KLMA 50459 misfolding in the cytoplasm. KLMA_50459 Misfolding, no gene assigned.
- KLMA 50459 misfolding -> KLMA 50459 subunit in the cytoplasm. KLMA_50459 Misfolding, no gene assigned.
- 192 ATP + 192 H2O + KLMA 50459 subunit -> 192 H+ + 192 ADP + 192 phosphate + 18 L-glycine + 10 L-serine + 7 L-glutamate + 8 L-glutamine + 10 L-aspartate + 14 L-alanine + 4 L-asparagine + 9 L-arginine + 11 L-threonine + L-cysteine + 2 L-methionine + 8 L-leucine + 14 L-valine + 11 L-isoleucine + 7 L-lysine + 5 L-proline + 2 L-histidine + 4 L-phenylalanine + 4 L-tyrosine in the cytoplasm. r_KLMA_50459_subunit_degradation, no gene assigned.
- KLMA 50467 peptide -> KLMA 50467 folding in the cytoplasm. KLMA_50467 folding into c, no gene assigned.
- KLMA 50467 folding -> KLMA 50467 misfolding in the cytoplasm. KLMA_50467 Misfolding, no gene assigned.
- KLMA 50467 misfolding -> KLMA 50467 subunit in the cytoplasm. KLMA_50467 Misfolding, no gene assigned.
- 308 ATP + 308 H2O + KLMA 50467 subunit -> 308 H+ + 308 ADP + 308 phosphate + 21 L-glycine + 19 L-serine + 17 L-glutamate + 8 L-glutamine + 16 L-aspartate + 12 L-alanine + 8 L-asparagine + 6 L-arginine + 17 L-threonine + 3 L-cysteine + L-tryptophan + 4 L-methionine + 13 L-leucine + 27 L-valine + 23 L-isoleucine + 17 L-lysine + 5 L-proline + 7 L-histidine + 9 L-phenylalanine + 5 L-tyrosine in the cytoplasm. r_KLMA_50467_subunit_degradation, no gene assigned.
- KLMA 50471 peptide -> KLMA 50471 folding in the cytoplasm. KLMA_50471 folding into c, no gene assigned.
- KLMA 50471 folding -> KLMA 50471 misfolding in the cytoplasm. KLMA_50471 Misfolding, no gene assigned.
- KLMA 50471 misfolding -> KLMA 50471 subunit in the cytoplasm. KLMA_50471 Misfolding, no gene assigned.
- 1341 ATP + 1341 H2O + KLMA 50471 subunit -> 1341 H+ + 1341 ADP + 1341 phosphate + 54 L-glycine + 86 L-serine + 82 L-glutamate + 36 L-glutamine + 60 L-aspartate + 73 L-alanine + 60 L-asparagine + 39 L-arginine + 55 L-threonine + 3 L-cysteine + 9 L-tryptophan + 7 L-methionine + 103 L-leucine + 80 L-valine + 66 L-isoleucine + 69 L-lysine + 46 L-proline + 9 L-histidine + 54 L-phenylalanine + 42 L-tyrosine in the cytoplasm. r_KLMA_50471_subunit_degradation, no gene assigned.
- KLMA 50477 peptide -> KLMA 50477 folding in the cytoplasm. KLMA_50477 folding into c, no gene assigned.
- KLMA 50477 folding -> KLMA 50477 misfolding in the cytoplasm. KLMA_50477 Misfolding, no gene assigned.
- KLMA 50477 misfolding -> KLMA 50477 subunit in the cytoplasm. KLMA_50477 Misfolding, no gene assigned.
- 336 ATP + 336 H2O + KLMA 50477 subunit -> 336 H+ + 336 ADP + 336 phosphate + 18 L-glycine + 15 L-serine + 12 L-glutamate + 12 L-glutamine + 21 L-aspartate + 13 L-alanine + 14 L-asparagine + 6 L-arginine + 14 L-threonine + 10 L-cysteine + 6 L-tryptophan + 3 L-methionine + 29 L-leucine + 27 L-valine + 10 L-isoleucine + 21 L-lysine + 5 L-proline + 6 L-histidine + 9 L-phenylalanine + 9 L-tyrosine in the cytoplasm. r_KLMA_50477_subunit_degradation, no gene assigned.
- KLMA 50482 peptide -> KLMA 50482 translocate 1 in the cytoplasm. KLMA_50482 signal peptide recognition, no gene assigned.
- KLMA 50482 translocate 1 -> KLMA 50482 translocate 2 in the cytoplasm. KLMA_50482 signal peptide recognition, no gene assigned.
- 2 H2O + 2 GTP + KLMA 50482 translocate 2 -> H+ + 2 phosphate + 2 GDP + KLMA 50482 translocate 3 in the cytoplasm. Biding of KLMA_50482-SRPC-SRC to the translocator SEC61C SRCPC and SRC dissociation, no gene assigned.
- 2 H2O + 2 GTP + KLMA 50482 translocate 2 -> H+ + 2 phosphate + 2 GDP + KLMA 50482 translocate 3 in the cytoplasm. Biding of KLMA_50482-SRPC-SRC to the translocator SEC61C alternative SRCPC and SRC dissociation, no gene assigned.
- KLMA 50488 peptide -> KLMA 50488 folding in the cytoplasm. KLMA_50488 folding into c, no gene assigned.
- KLMA 50488 folding -> KLMA 50488 misfolding in the cytoplasm. KLMA_50488 Misfolding, no gene assigned.
- KLMA 50488 misfolding -> KLMA 50488 subunit in the cytoplasm. KLMA_50488 Misfolding, no gene assigned.
- 689 ATP + 689 H2O + KLMA 50488 subunit -> 689 H+ + 689 ADP + 689 phosphate + 32 L-glycine + 38 L-serine + 32 L-glutamate + 14 L-glutamine + 37 L-aspartate + 43 L-alanine + 38 L-asparagine + 21 L-arginine + 23 L-threonine + 5 L-cysteine + 4 L-tryptophan + 12 L-methionine + 48 L-leucine + 41 L-valine + 33 L-isoleucine + 36 L-lysine + 22 L-proline + 6 L-histidine + 24 L-phenylalanine + 22 L-tyrosine in the cytoplasm. r_KLMA_50488_subunit_degradation, no gene assigned.
- KLMA 50492 peptide -> KLMA 50492 folding in the cytoplasm. KLMA_50492 folding into c, no gene assigned.
- KLMA 50492 folding -> KLMA 50492 misfolding in the cytoplasm. KLMA_50492 Misfolding, no gene assigned.
- KLMA 50492 misfolding -> KLMA 50492 subunit in the cytoplasm. KLMA_50492 Misfolding, no gene assigned.
- 700 ATP + 700 H2O + KLMA 50492 subunit -> 700 H+ + 700 ADP + 700 phosphate + 24 L-glycine + 55 L-serine + 41 L-glutamate + 23 L-glutamine + 37 L-aspartate + 21 L-alanine + 26 L-asparagine + 26 L-arginine + 22 L-threonine + 3 L-cysteine + 11 L-tryptophan + 10 L-methionine + 56 L-leucine + 35 L-valine + 34 L-isoleucine + 34 L-lysine + 28 L-proline + 14 L-histidine + 18 L-phenylalanine + 22 L-tyrosine in the cytoplasm. r_KLMA_50492_subunit_degradation, no gene assigned.
- KLMA 50503 peptide -> KLMA 50503 folding in the cytoplasm. KLMA_50503 folding into c, no gene assigned.
- KLMA 50503 folding -> KLMA 50503 misfolding in the cytoplasm. KLMA_50503 Misfolding, no gene assigned.
- KLMA 50503 misfolding -> KLMA 50503 subunit in the cytoplasm. KLMA_50503 Misfolding, no gene assigned.
- 473 ATP + 473 H2O + KLMA 50503 subunit -> 473 H+ + 473 ADP + 473 phosphate + 29 L-glycine + 26 L-serine + 24 L-glutamate + 9 L-glutamine + 23 L-aspartate + 29 L-alanine + 15 L-asparagine + 12 L-arginine + 14 L-threonine + 9 L-cysteine + 2 L-tryptophan + 5 L-methionine + 33 L-leucine + 32 L-valine + 28 L-isoleucine + 31 L-lysine + 21 L-proline + 6 L-histidine + 11 L-phenylalanine + 6 L-tyrosine in the cytoplasm. r_KLMA_50503_subunit_degradation, no gene assigned.
- KLMA 50506 peptide -> KLMA 50506 translocate 1 in the cytoplasm. KLMA_50506 signal peptide recognition, no gene assigned.
- KLMA 50506 translocate 1 -> KLMA 50506 translocate 2 in the cytoplasm. KLMA_50506 signal peptide recognition, no gene assigned.
- 2 H2O + 2 GTP + KLMA 50506 translocate 2 -> H+ + 2 phosphate + 2 GDP + KLMA 50506 translocate 3 in the cytoplasm. Biding of KLMA_50506-SRPC-SRC to the translocator SEC61C SRCPC and SRC dissociation, no gene assigned.
- 2 H2O + 2 GTP + KLMA 50506 translocate 2 -> H+ + 2 phosphate + 2 GDP + KLMA 50506 translocate 3 in the cytoplasm. Biding of KLMA_50506-SRPC-SRC to the translocator SEC61C alternative SRCPC and SRC dissociation, no gene assigned.
- KLMA 50507 peptide -> KLMA 50507 translocate 1 in the cytoplasm. KLMA_50507_Post_translation_PSTA_sec_RAC_complex, no gene assigned.
- ATP + H2O + KLMA 50507 translocate 1 -> H+ + ADP + phosphate + KLMA 50507 translocate 2 in the cytoplasm. KLMA_50507_Post_translation_PSTA_sec_Ssa1_Ydj1_Snl1_complex, no gene assigned.
- KLMA 50507 translocate 2 -> KLMA 50507 translocate 3 in the cytoplasm. KLMA_50507_Post_translation_PSTA_sec_SEC61SEC63C_complex, no gene assigned.
- KLMA 50519 peptide -> KLMA 50519 folding in the cytoplasm. KLMA_50519 folding into c, no gene assigned.
- KLMA 50519 folding -> KLMA 50519 misfolding in the cytoplasm. KLMA_50519 Misfolding, no gene assigned.
- KLMA 50519 misfolding -> KLMA 50519 subunit in the cytoplasm. KLMA_50519 Misfolding, no gene assigned.
- 382 ATP + 382 H2O + KLMA 50519 subunit -> 382 H+ + 382 ADP + 382 phosphate + 15 L-glycine + 19 L-serine + 20 L-glutamate + 9 L-glutamine + 16 L-aspartate + 19 L-alanine + 16 L-asparagine + 9 L-arginine + 15 L-threonine + 7 L-cysteine + 3 L-tryptophan + 6 L-methionine + 26 L-leucine + 26 L-valine + 17 L-isoleucine + 21 L-lysine + 16 L-proline + 6 L-histidine + 14 L-phenylalanine + 15 L-tyrosine in the cytoplasm. r_KLMA_50519_subunit_degradation, no gene assigned.
- KLMA 50533 peptide -> KLMA 50533 folding in the cytoplasm. KLMA_50533 folding into c, no gene assigned.
- KLMA 50533 folding -> KLMA 50533 misfolding in the cytoplasm. KLMA_50533 Misfolding, no gene assigned.
- KLMA 50533 misfolding -> KLMA 50533 subunit in the cytoplasm. KLMA_50533 Misfolding, no gene assigned.
- 889 ATP + 889 H2O + KLMA 50533 subunit -> 889 H+ + 889 ADP + 889 phosphate + 62 L-glycine + 46 L-serine + 44 L-glutamate + 17 L-glutamine + 38 L-aspartate + 57 L-alanine + 17 L-asparagine + 31 L-arginine + 37 L-threonine + 8 L-cysteine + 13 L-tryptophan + 9 L-methionine + 51 L-leucine + 66 L-valine + 38 L-isoleucine + 37 L-lysine + 39 L-proline + 23 L-histidine + 24 L-phenylalanine + 28 L-tyrosine in the cytoplasm. r_KLMA_50533_subunit_degradation, no gene assigned.
- KLMA 50536 peptide -> KLMA 50536 folding in the cytoplasm. KLMA_50536 folding into c, no gene assigned.
- KLMA 50536 folding -> KLMA 50536 misfolding in the cytoplasm. KLMA_50536 Misfolding, no gene assigned.
- KLMA 50536 misfolding -> KLMA 50536 subunit in the cytoplasm. KLMA_50536 Misfolding, no gene assigned.
- 457 ATP + 457 H2O + KLMA 50536 subunit -> 457 H+ + 457 ADP + 457 phosphate + 14 L-glycine + 30 L-serine + 31 L-glutamate + 10 L-glutamine + 31 L-aspartate + 10 L-alanine + 22 L-asparagine + 17 L-arginine + 21 L-threonine + 4 L-cysteine + 3 L-tryptophan + 9 L-methionine + 40 L-leucine + 13 L-valine + 22 L-isoleucine + 25 L-lysine + 14 L-proline + 6 L-histidine + 16 L-phenylalanine + 15 L-tyrosine in the cytoplasm. r_KLMA_50536_subunit_degradation, no gene assigned.
- KLMA 50550 peptide -> KLMA 50550 translocate 1 in the cytoplasm. KLMA_50550_Post_translation_PSTA_sec_RAC_complex, no gene assigned.
- ATP + H2O + KLMA 50550 translocate 1 -> H+ + ADP + phosphate + KLMA 50550 translocate 2 in the cytoplasm. KLMA_50550_Post_translation_PSTA_sec_Ssa1_Ydj1_Snl1_complex, no gene assigned.
- KLMA 50550 translocate 2 -> KLMA 50550 translocate 3 in the cytoplasm. KLMA_50550_Post_translation_PSTA_sec_SEC61SEC63C_complex, no gene assigned.
- KLMA 50565 peptide -> KLMA 50565 folding in the cytoplasm. KLMA_50565 folding into c, no gene assigned.
- KLMA 50565 folding -> KLMA 50565 misfolding in the cytoplasm. KLMA_50565 Misfolding, no gene assigned.